One subsystem of Generated by homology with MetaCyc database (JunGeng/Microbiota-D3), a genome-scale metabolic model of Blautia hansenii DSM 20583: 3 reactions and 5 genes.

1. D-galacturonate isomerase, EC 5.3.1.12
   aldehydo-D-galacturonate <=> D-tagaturonate  (system)
   Genes: uxaC

2. 2-keto-3-deoxygluconate kinase;2-dehydro-3-deoxygluconokinase;2-keto-3-deoxy-gluconate kinase;2-dehydro-3-deoxy-D-gluconate kinase;2-dehydro-3-deoxygluconate kinase, EC 2.7.1.178, 2.7.1.45
   2-dehydro-3-deoxy-D-gluconate + ATP => 2-dehydro-3-deoxy-D-gluconate 6-phosphate + ADP + H+  (system)
   Genes: CGC63_RS07440 or CGC63_RS05495 or CGC63_RS05500

3. 2-dehydro-3-deoxy-D-gluconate-6-phosphate aldolase;2-keto-3-deoxygluconate 6-phosphate aldolase;2-dehydro-3-deoxy-phosphogluconate aldolase;2-dehydro-3-deoxy-D-gluconate-6-phosphate D-glyceraldehyde-3-phosphate-lyase (pyruvate-forming), EC 4.1.2.55, 4.1.2.14
   2-dehydro-3-deoxy-D-gluconate 6-phosphate => D-glyceraldehyde 3-phosphate + pyruvate  (system)
   Genes: CGC63_RS05490

Subsystem: D-galacturonate degradation I